De Novo Triacylglycerol Biosynthesis TG(20:3(8Z,11Z,14Z)/16:1(9Z)/22:5(7Z,10Z,13Z,16Z,19Z)) (SMP0034997, PW035899)

Organism: Homo sapiens
Category: Metabolic

Summary:
A triglyceride (TG, triacylglycerol, TAG, or triacylglyceride) is an ester derived from glycerol and three fatty acids. Triglycerides are the main constituents of body fat in humans and other animals, as well as vegetable fat. They are also present in the blood to enable the bidirectional transference of adipose fat and blood glucose from the liver, and are a major component of human skin oils. (Wikipedia) De novo biosynthesis of triglycerides is also known as the phosphatidic acid pathway, and it is mainly associated with the liver and adipose tissue. All membrane-localized enzymes are coloured dark green in the image. First, dihydroxyacetone phosphate (or glycerone phosphate) from glycolysis is used by the cytosolic enzyme glycerol-3-phosphate dehydrogenase [NAD(+)] to synthesize sn-glycerol 3-phosphate. Second, the mitochondrial outer membrane enzyme glycerol-3-phosphate acyltransferase esterifies an acyl-group to the sn-1 position of sn-glycerol 3-phosphate to form 1-acyl-sn-glycerol 3-phosphate (lysophosphatidic acid or LPA). The next three steps are localized to the endoplasmic reticulum membrane. The enzyme 1-acyl-sn-glycerol-3-phosphate acyltransferase converts LPA into phosphatidic acid (1,2-diacyl-sn-glycerol 3-phosphate) by esterifying an acyl-group to the sn-2 position of the glycerol backbone. Next, magnesium-dependent phosphatidate phosphatase catalyzes the conversion of phosphatidic acid into diacylglycerol. Last, the enzyme diacylglycerol O-acyltransferase synthesizes triacylglycerol from diacylglycerol and a fatty acyl-CoA.

Reactions:
1. NADH + Dihydroxyacetone phosphate + Hydrogen Ion => NAD + Glycerol 3-phosphate; catalyst: Glycerol-3-phosphate dehydrogenase [NAD(+)], cytoplasmic (GPD1)
2. Dihomo-gamma-Linolenoyl-CoA + Glycerol 3-phosphate => Coenzyme A + LPA(20:3(8Z,11Z,14Z)/0:0); catalyst: Glycerol-3-phosphate acyltransferase 1, mitochondrial (GPAM)
3. Palmitoleyl-CoA + LPA(20:3(8Z,11Z,14Z)/0:0) => Coenzyme A + PA(20:3(8Z,11Z,14Z)/16:1(9Z)); catalyst: 1-acyl-sn-glycerol-3-phosphate acyltransferase alpha (AGPAT1)
4. Water + PA(20:3(8Z,11Z,14Z)/16:1(9Z)) => DG(20:3(8Z,11Z,14Z)/16:1(9Z)/0:0) + Phosphate; catalyst: Phosphatidate phosphatase LPIN1 (LPIN1)
5. Clupanodonoyl-CoA + DG(20:3(8Z,11Z,14Z)/16:1(9Z)/0:0) => Coenzyme A + TG(20:3(8Z,11Z,14Z)/16:1(9Z)/22:5(7Z,10Z,13Z,16Z,19Z)); catalyst: Diacylglycerol O-acyltransferase 1 (DGAT1)

Linked pathways:
Glycolysis via Dihydroxyacetone phosphate

Proteins:
Glycerol-3-phosphate acyltransferase 1, mitochondrial (GPAM, Q9HCL2); Glycerol-3-phosphate dehydrogenase [NAD(+)], cytoplasmic (GPD1, P21695); 1-acyl-sn-glycerol-3-phosphate acyltransferase alpha (AGPAT1, Q99943); Diacylglycerol O-acyltransferase 1 (DGAT1, O75907); Phosphatidate phosphatase LPIN1 (LPIN1, Q14693)

Metabolites:
Clupanodonoyl-CoA; Coenzyme A; DG(20:3(8Z,11Z,14Z)/16:1(9Z)/0:0); Dihomo-gamma-Linolenoyl-CoA; Dihydroxyacetone phosphate; Glycerol 3-phosphate; Hydrogen Ion; LPA(20:3(8Z,11Z,14Z)/0:0); NAD; NADH; PA(20:3(8Z,11Z,14Z)/16:1(9Z)); Palmitoleyl-CoA; Phosphate; TG(20:3(8Z,11Z,14Z)/16:1(9Z)/22:5(7Z,10Z,13Z,16Z,19Z)); Water

References:
PMID 18238778, PMID 21873652, PMID 16214399, PMID 8944226, PMID 24549054, PMID 7772607, PMID 14702039, PMID 17974005